AGORA2 Cutibacterium acnes HL005PA2: Urea cycle
Organism: Cutibacterium acnes HL005PA2
9 reactions and 10 genes.

- Acetyl-CoA + L-glutamate → N-acetyl-L-glutamate(2-) + CoA + H+ in the cytosol. N-acetylglutamate synthase (EC 2.3.1.1), encoded by 765097.3.2098_19_1.peg or 765097.3.2098_19_1.peg.
- N(2)-acetyl-L-ornithine + H2O ⇌ Acetate + Ornithine in the cytosol. Acetylornithine deacetylase, reversible (EC 3.5.1.14, 3.5.1.16), encoded by 765097.3.2096_8.peg.
- L-arginine + Glycine ⇌ guanidinoacetic acid + Ornithine in the cytosol. Glycine Amidinotransferase, Cytosolic (EC 2.1.4.1), encoded by WP_002545200.1 or HMPREF9595_RS06555.
- Carbamoyl phosphate + Ornithine ⇌ L-citrulline + H+ + phosphate in the cytosol. ornithine carbamoyltransferase (EC 2.1.3.3), encoded by 765097.3.1666_21.peg.
- H+ + Ornithine → CO2 + Putrescine in the cytosol. Ornithine Decarboxylase (EC 4.1.1.17), encoded by WP_002516817.1 or HMPREF9595_RS09690.
- S-Adenosylmethioninamine + Putrescine → 5-Methylthioadenosine + H+ + Spermidine in the cytosol. Spermidine Synthase (EC 2.5.1.16), encoded by WP_002519472.1.
- 2-acetamido-5-oxopentanoate + NADP+ + phosphate ⇌ N-acetyl-L-gamma-glutamyl phosphate(3-) + H+ + NADPH in the cytosol. N-acetyl-g-glutamyl-phosphate reductase (EC 1.2.1.38), encoded by 765097.3.2097.peg.
- L-arginine + H2O → Ornithine + Urea in the cytosol. Arginase (EC 3.5.3.1), encoded by WP_002516248.1.
- L-Glutamate 5-semialdehyde → 1-Pyrroline-5-carboxylate + H2O + H+ in the cytosol. L-Glutamate 5-Semialdehyde Dehydratase (Spontaneous), no gene assigned.

Genes: 765097.3.2098_19_1.peg, 765097.3.2096_8.peg, 765097.3.2097.peg, WP_002516248.1, WP_002545200.1, HMPREF9595_RS06555, 765097.3.1666_21.peg, WP_002516817.1, HMPREF9595_RS09690, WP_002519472.1